A KEGG organism pathway
Organism: Arthrobacter sp. OVS8 (Prokaryotes > Bacteria > Bacillati > Actinomycetota)
Genes are placed on KEGG's reference pathway by orthology. The organism may not use every step.
Only part of this genome's gene assignments is listed here.

Reactions
  (S)-1-Pyrroline-5-carboxylate <=> L-Proline. L-Proline + NADP+ <=> (S)-1-Pyrroline-5-carboxylate + NADPH + H+ (R01251, EC 1.5.1.2). Catalysed by pyrroline-5-carboxylate reductase: proC (PJ267_18030).
  (S)-1-Pyrroline-5-carboxylate <=> L-Proline. L-Proline + NAD+ <=> (S)-1-Pyrroline-5-carboxylate + NADH + H+ (R01248, EC 1.5.1.2). Catalysed by pyrroline-5-carboxylate reductase: proC.
  L-1-Pyrroline-3-hydroxy-5-carboxylate => Hydroxyproline. Hydroxyproline + NAD+ <=> L-1-Pyrroline-3-hydroxy-5-carboxylate + NADH + H+ (R03291, EC 1.5.1.2). Catalysed by pyrroline-5-carboxylate reductase: proC.
  L-1-Pyrroline-3-hydroxy-5-carboxylate => Hydroxyproline. Hydroxyproline + NADP+ <=> L-1-Pyrroline-3-hydroxy-5-carboxylate + NADPH + H+ (R03293, EC 1.5.1.2). Catalysed by pyrroline-5-carboxylate reductase: proC.

Other genes on the map
  speB (PJ267_09810): guanidinobutyrase / D-arginase [K25365; EC 3.5.3.7, 3.5.3.10]

The pathway described above: Arginine and proline metabolism - Arthrobacter sp. OVS8
KEGG pathway arto00330
Class: Metabolism > Amino acid metabolism
